EMBL GEMs Sphingomonas phyllosphaerae 5 2: Tyrosine, Tryptophan, and Phenylalanine Metabolism
Organism: Sphingomonas phyllosphaerae 5 2
20 reactions and 20 genes.
The model file names no subsystems; reactions are grouped by the subsystem or pathway that their identifiers have in BiGG, VMH, KEGG or MetaCyc, so a group may be only a fragment of its pathway.

reaction | equation | compartment | EC | gene rule | PMID
DDPA: 3-deoxy-D-arabino-heptulosonate 7-phosphate synthetase | D-Erythrose 4-phosphate + H2O + Phosphoenolpyruvate → 2-Dehydro-3-deoxy-D-arabino-heptonate 7-phosphate + Phosphate | cytosol | 2.5.1.54 | WP_022686409.1 | -
DHQS: 3-dehydroquinate synthase | 2-Dehydro-3-deoxy-D-arabino-heptonate 7-phosphate → 3-Dehydroquinate + Phosphate | cytosol | 4.2.3.4 | WP_022685906.1 or WP_022685907.1 | -
DHQTi: 3-dehydroquinate dehydratase, irreversible | 3-Dehydroquinate → 3-Dehydroshikimate + H2O | cytosol | 4.2.1.10 | WP_022685288.1 or WP_022685903.1 | -
SHK3Dr: Shikimate dehydrogenase | 3-Dehydroshikimate + H+ + NADPH ⇌ NADP+ + Shikimate | cytosol | 1.1.1.282 | WP_022684710.1 or WP_022685954.1 | -
SHKK: Shikimate kinase | ATP + Shikimate → ADP + H+ + Shikimate 5-phosphate | cytosol | 2.7.1.71 | WP_022685907.1 | -
PSCVT: 3-phosphoshikimate 1-carboxyvinyltransferase | Phosphoenolpyruvate + Shikimate 5-phosphate ⇌ 5-O-(1-Carboxyvinyl)-3-phosphoshikimate + Phosphate | cytosol | 2.5.1.19 | WP_022685844.1 | -
CHORS: Chorismate synthase | 5-O-(1-Carboxyvinyl)-3-phosphoshikimate → Chorismate + Phosphate | cytosol | 4.2.3.5 | WP_022687970.1 | -
ANS: Anthranilate synthase | Chorismate + L-Glutamine → Anthranilate + L-Glutamate + H+ + Pyruvate | cytosol | 4.1.3.27 | WP_022687270.1 or (WP_022687270.1 and WP_022687327.1) | -
ANPRT: Anthranilate phosphoribosyltransferase | Anthranilate + 5-Phospho-alpha-D-ribose 1-diphosphate → Diphosphate + N-(5-Phospho-D-ribosyl)anthranilate | cytosol | 2.4.2.18 | WP_022687328.1 | -
PRAIi: Phosphoribosylanthranilate isomerase (irreversible) | N-(5-Phospho-D-ribosyl)anthranilate → 1-(2-Carboxyphenylamino)-1-deoxy-D-ribulose 5-phosphate | cytosol | 5.3.1.24 | WP_022686469.1 | -
IGPS: Indole-3-glycerol-phosphate synthase | 1-(2-Carboxyphenylamino)-1-deoxy-D-ribulose 5-phosphate + H+ → C'-(3-Indolyl)-glycerol 3-phosphate + CO2 + H2O | cytosol | 4.1.1.48 | WP_022687329.1 | -
TRPS1: Tryptophan synthase (indoleglycerol phosphate) | C'-(3-Indolyl)-glycerol 3-phosphate + L-Serine → Glyceraldehyde 3-phosphate + H2O + L-Tryptophan | cytosol | 4.2.1.20 | WP_022686470.1 and WP_022686471.1 | -
TRPS3: Tryptophan synthase (indoleglycerol phosphate) | C'-(3-Indolyl)-glycerol 3-phosphate → Glyceraldehyde 3-phosphate + Indole | cytosol | 4.2.1.20 | WP_022686471.1 | -
TRPS2: Tryptophan synthase (indole) | Indole + L-Serine → H2O + L-Tryptophan | cytosol | 4.2.1.20 | WP_022686470.1 | -
PHETA1: Phenylalanine transaminase | 2-Oxoglutarate + L-Phenylalanine ⇌ L-Glutamate + Phenylpyruvate | cytosol | 2.6.1.9 | WP_022688057.1 or WP_051148244.1 | -
TYRTA: Tyrosine transaminase | 2-Oxoglutarate + L-Tyrosine ⇌ 3-(4-Hydroxyphenyl)pyruvate + L-Glutamate | cytosol | 2.6.1.1, 2.6.1.5, 2.6.1.57 | WP_022688057.1 or WP_051148244.1 | -
IOR2b: Indolepyruvate ferredoxin oxidoreductase (phenylpyvurate) | CoA + Phenylpyruvate + Ferredoxin (oxidized form 4:2) ⇌ CO2 + H+ + Phenylacetyl-CoA + Ferredoxin (reduced form 4:2) | cytosol | - | - | -
CHORM: Chorismate mutase | Chorismate → Prephenate | cytosol | 5.4.99.5 | WP_022686201.1 | -
PPND: Prephenate dehydrogenase | NAD+ + Prephenate → 3-(4-Hydroxyphenyl)pyruvate + CO2 + NADH | cytosol | 1.3.1.12 | WP_022685844.1 or WP_022686201.1 | -
PPNDH: Prephenate dehydratase | H+ + Prephenate → CO2 + H2O + Phenylpyruvate | cytosol | 4.2.1.91 | WP_022687160.1 | -

Genes: WP_022687328.1, WP_022687270.1, WP_022687327.1, WP_022686201.1, WP_022687970.1, WP_022686409.1, WP_022685906.1, WP_022685907.1, WP_022685288.1, WP_022685903.1, WP_022687329.1, WP_022688057.1, WP_051148244.1, WP_022685844.1, WP_022687160.1, WP_022686469.1, WP_022684710.1, WP_022685954.1, WP_022686470.1, WP_022686471.1